EMBL GEMs Neisseria elongata subsp glycolytica ATCC 29315: Cell Envelope Biosynthesis
Organism: Neisseria elongata subsp glycolytica ATCC 29315
121 reactions and 38 genes.
The model file names no subsystems; reactions are grouped by the subsystem or pathway that their identifiers have in BiGG, VMH, KEGG or MetaCyc, so a group may be only a fragment of its pathway.

reaction | equation | compartment | EC | gene rule | PMID
3OAR40: 3-oxoacyl-[acyl-carrier-protein] reductase (n-C4:0) | Acetoacetyl-ACP + H+ + NADPH ⇌ (3R)-3-Hydroxyacyl-[acyl-carrier protein] + NADP+ | cytosol | 1.1.1.100 | WP_003774533.1 | -
3HAD40: 3-hydroxyacyl-[acyl-carrier-protein] dehydratase (n-C4:0) | (3R)-3-Hydroxyacyl-[acyl-carrier protein] → But-2-enoyl-[acyl-carrier protein] + H2O | cytosol | 4.2.1.58 | WP_003772127.1 or WP_040666488.1 | -
EAR40x: Enoyl-[acyl-carrier-protein] reductase (NADH) (n-C4:0) | But-2-enoyl-[acyl-carrier protein] + H+ + NADH → Butyryl-ACP (n-C4:0ACP) + NAD+ | cytosol | 2.3.1.- | WP_003769335.1 or WP_003772951.1 | -
3OAS60: 3-oxoacyl-[acyl-carrier-protein] synthase (n-C6:0) | Butyryl-ACP (n-C4:0ACP) + H+ + Malonyl-[acyl-carrier protein] → 3-Oxohexanoyl-[acyl-carrier protein] + Acyl carrier protein + CO2 | cytosol | 2.3.1.86 | WP_003772125.1 or WP_003772399.1 or WP_003773133.1 or WP_003773939.1 or WP_041961310.1 | -
3OAR60: 3-oxoacyl-[acyl-carrier-protein] reductase (n-C6:0) | 3-Oxohexanoyl-[acyl-carrier protein] + H+ + NADPH ⇌ (R)-3-Hydroxyhexanoyl-[acyl-carrier protein] + NADP+ | cytosol | 2.3.1.86 | WP_003774533.1 | -
3HAD60: 3-hydroxyacyl-[acyl-carrier-protein] dehydratase (n-C6:0) | (R)-3-Hydroxyhexanoyl-[acyl-carrier protein] → H2O + Trans-Hex-2-enoyl-[acyl-carrier protein] | cytosol | 4.2.1.59 | WP_003772127.1 or WP_040666488.1 | -
EAR60x: Enoyl-[acyl-carrier-protein] reductase (NADH) (n-C6:0) | H+ + NADH + Trans-Hex-2-enoyl-[acyl-carrier protein] → Hexanoyl-ACP (n-C6:0ACP) + NAD+ | cytosol | 2.3.1.- | WP_003769335.1 or WP_003772951.1 | -
3OAS80: 3-oxoacyl-[acyl-carrier-protein] synthase (n-C8:0) | H+ + Hexanoyl-ACP (n-C6:0ACP) + Malonyl-[acyl-carrier protein] → 3-Oxooctanoyl-[acyl-carrier protein] + Acyl carrier protein + CO2 | cytosol | 2.3.1.86 | WP_003772125.1 or WP_003772399.1 or WP_003773133.1 or WP_003773939.1 or WP_041961310.1 | -
3OAR80: 3-oxoacyl-[acyl-carrier-protein] reductase (n-C8:0) | 3-Oxooctanoyl-[acyl-carrier protein] + H+ + NADPH ⇌ (R)-3-Hydroxyoctanoyl-[acyl-carrier protein] + NADP+ | cytosol | 2.3.1.86 | WP_003774533.1 | -
3HAD80: 3-hydroxyacyl-[acyl-carrier-protein] dehydratase (n-C8:0) | (R)-3-Hydroxyoctanoyl-[acyl-carrier protein] → H2O + Trans-Oct-2-enoyl-[acyl-carrier protein] | cytosol | 4.2.1.59 | WP_003772127.1 or WP_040666488.1 | -
EAR80x: Enoyl-[acyl-carrier-protein] reductase (NADH) (n-C8:0) | H+ + NADH + Trans-Oct-2-enoyl-[acyl-carrier protein] → NAD+ + Octanoyl-ACP (n-C8:0ACP) | cytosol | 2.3.1.- | WP_003769335.1 or WP_003772951.1 | -
3OAS100: 3-oxoacyl-[acyl-carrier-protein] synthase (n-C10:0) | H+ + Malonyl-[acyl-carrier protein] + Octanoyl-ACP (n-C8:0ACP) → 3-Oxodecanoyl-[acyl-carrier protein] + Acyl carrier protein + CO2 | cytosol | 2.3.1.86 | WP_003772125.1 or WP_003772399.1 or WP_003773133.1 or WP_003773939.1 or WP_041961310.1 | -
3OAR100: 3-oxoacyl-[acyl-carrier-protein] reductase (n-C10:0) | 3-Oxodecanoyl-[acyl-carrier protein] + H+ + NADPH ⇌ (R)-3-Hydroxydecanoyl-[acyl-carrier protein] + NADP+ | cytosol | 2.3.1.86 | WP_003774533.1 | -
3HAD100: 3-hydroxyacyl-[acyl-carrier-protein] dehydratase (n-C10:0) | (R)-3-Hydroxydecanoyl-[acyl-carrier protein] → H2O + Trans-Dec-2-enoyl-[acyl-carrier protein] | cytosol | 4.2.1.59 | WP_003772127.1 or WP_040666488.1 | -
EAR100x: Enoyl-[acyl-carrier-protein] reductase (NADH) (n-C10:0) | H+ + NADH + Trans-Dec-2-enoyl-[acyl-carrier protein] → Decanoyl-ACP (n-C10:0ACP) + NAD+ | cytosol | 2.3.1.- | WP_003769335.1 or WP_003772951.1 | -
3OAS120: 3-oxoacyl-[acyl-carrier-protein] synthase (n-C12:0) | Decanoyl-ACP (n-C10:0ACP) + H+ + Malonyl-[acyl-carrier protein] → 3-Oxododecanoyl-[acyl-carrier protein] + Acyl carrier protein + CO2 | cytosol | 2.3.1.86 | WP_003772125.1 or WP_003772399.1 or WP_003773133.1 or WP_003773939.1 or WP_041961310.1 | -
3OAR120: 3-oxoacyl-[acyl-carrier-protein] reductase (n-C12:0) | 3-Oxododecanoyl-[acyl-carrier protein] + H+ + NADPH ⇌ (R)-3-Hydroxydodecanoyl-[acyl-carrier protein] + NADP+ | cytosol | 2.3.1.86 | WP_003774533.1 | -
3HAD120: 3-hydroxyacyl-[acyl-carrier-protein] dehydratase (n-C12:0) | (R)-3-Hydroxydodecanoyl-[acyl-carrier protein] → H2O + Trans-Dodec-2-enoyl-[acyl-carrier protein] | cytosol | 4.2.1.59 | WP_003772127.1 or WP_040666488.1 | -
EAR120x: Enoyl-[acyl-carrier-protein] reductase (NADH) (n-C12:0) | H+ + NADH + Trans-Dodec-2-enoyl-[acyl-carrier protein] → Dodecanoyl-ACP (n-C12:0ACP) + NAD+ | cytosol | 2.3.1.- | WP_003769335.1 or WP_003772951.1 | -
3OAS140: 3-oxoacyl-[acyl-carrier-protein] synthase (n-C14:0) | Dodecanoyl-ACP (n-C12:0ACP) + H+ + Malonyl-[acyl-carrier protein] → 3-Oxotetradecanoyl-[acyl-carrier protein] + Acyl carrier protein + CO2 | cytosol | 2.3.1.86 | WP_003772125.1 or WP_003772399.1 or WP_003773133.1 or WP_003773939.1 or WP_041961310.1 | -
3OAR140: 3-oxoacyl-[acyl-carrier-protein] reductase (n-C14:0) | 3-Oxotetradecanoyl-[acyl-carrier protein] + H+ + NADPH ⇌ (R)-3-Hydroxytetradecanoyl-[acyl-carrier protein] + NADP+ | cytosol | 2.3.1.86 | WP_003774533.1 | -
3HAD140: 3-hydroxyacyl-[acyl-carrier-protein] dehydratase (n-C14:0) | (R)-3-Hydroxytetradecanoyl-[acyl-carrier protein] → H2O + Trans-Tetradec-2-enoyl-[acyl-carrier protein] | cytosol | 4.2.1.59 | WP_003772127.1 or WP_040666488.1 | -
EAR140x: Enoyl-[acyl-carrier-protein] reductase (NADH) (n-C14:0) | H+ + NADH + Trans-Tetradec-2-enoyl-[acyl-carrier protein] → Myristoyl-ACP (n-C14:0ACP) + NAD+ | cytosol | 2.3.1.- | WP_003769335.1 or WP_003772951.1 | -
3OAS160: 3-oxoacyl-[acyl-carrier-protein] synthase (n-C16:0) | H+ + Malonyl-[acyl-carrier protein] + Myristoyl-ACP (n-C14:0ACP) → 3-Oxohexadecanoyl-[acyl-carrier protein] + Acyl carrier protein + CO2 | cytosol | 2.3.1.86 | WP_003772125.1 or WP_003772399.1 or WP_003773133.1 or WP_003773939.1 or WP_041961310.1 | -
3OAR160: 3-oxoacyl-[acyl-carrier-protein] reductase (n-C16:0) | 3-Oxohexadecanoyl-[acyl-carrier protein] + H+ + NADPH ⇌ R-3-hydroxypalmitoyl-[acyl-carrier protein] + NADP+ | cytosol | 2.3.1.86 | WP_003774533.1 | -
3HAD160: 3-hydroxyacyl-[acyl-carrier-protein] dehydratase (n-C16:0) | R-3-hydroxypalmitoyl-[acyl-carrier protein] → H2O + Trans-Hexadec-2-enoyl-[acyl-carrier protein] | cytosol | 4.2.1.59 | WP_003772127.1 or WP_040666488.1 | -
EAR160x: Enoyl-[acyl-carrier-protein] reductase (NADH) (n-C16:0) | H+ + NADH + Trans-Hexadec-2-enoyl-[acyl-carrier protein] → NAD+ + Palmitoyl-ACP (n-C16:0ACP) | cytosol | 1.3.1.9 | WP_003769335.1 or WP_003772951.1 | -
3OAS180: 3-oxoacyl-[acyl-carrier-protein] synthase (n-C18:0) | H+ + Malonyl-[acyl-carrier protein] + Palmitoyl-ACP (n-C16:0ACP) → 3-Oxooctadecanoyl-[acyl-carrier protein] + Acyl carrier protein + CO2 | cytosol | 2.3.1.41 | WP_003772125.1 or WP_003772399.1 or WP_003773133.1 or WP_003773939.1 or WP_041961310.1 | -
3OAR180: 3-oxoacyl-[acyl-carrier-protein] reductase (n-C18:0) | 3-Oxooctadecanoyl-[acyl-carrier protein] + H+ + NADPH ⇌ (R)-3-Hydroxyoctadecanoyl-[acyl-carrier protein] + NADP+ | cytosol | 1.1.1.100 | WP_003774533.1 | -
3HAD180: 3-hydroxyacyl-[acyl-carrier-protein] dehydratase (n-C18:0) | (R)-3-Hydroxyoctadecanoyl-[acyl-carrier protein] → H2O + Trans-octadec-2-enoyl-[acyl-carrier protein] | cytosol | 4.2.1.61 | WP_003772127.1 or WP_040666488.1 | -
EAR180x: Enoyl-[acyl-carrier-protein] reductase (NADH) (n-C18:0) | H+ + NADH + Trans-octadec-2-enoyl-[acyl-carrier protein] → NAD+ + Octadecanoyl-ACP (n-C18:0ACP) | cytosol | 1.3.1.9 | WP_003769335.1 or WP_003772951.1 | -
EAR180y: Enoyl-[acyl-carrier-protein] reductase (NADPH) (n-C18:0) | H+ + NADPH + Trans-octadec-2-enoyl-[acyl-carrier protein] → NADP+ + Octadecanoyl-ACP (n-C18:0ACP) | cytosol | 1.3.1.10 | WP_003772951.1 | -
AACPS1: Acyl-[acyl-carrier-protein] synthetase (n-C14:0) | Acyl carrier protein + ATP + Tetradecanoate (n-C14:0) → AMP + Myristoyl-ACP (n-C14:0ACP) + Diphosphate | cytosol | 6.2.1.20 | WP_003774623.1 or WP_041961308.1 | -
AACPS2: Acyl-[acyl-carrier-protein] synthetase  (n-C14:1) | Acyl carrier protein + ATP + Tetradecenoate (n-C14:1) → AMP + Diphosphate + Cis-tetradec-7-enoyl-[acyl-carrier protein] (n-C14:1) | cytosol | 6.2.1.20 | WP_003774623.1 or WP_041961308.1 | -
3OAS161: 3-oxoacyl-[acyl-carrier-protein] synthase (n-C16:1) | H+ + Malonyl-[acyl-carrier protein] + Cis-tetradec-7-enoyl-[acyl-carrier protein] (n-C14:1) → 3-oxo-cis-palm-9-eoyl-[acyl-carrier protein] + Acyl carrier protein + CO2 | cytosol | 2.3.1.41 | WP_003772125.1 or WP_003772399.1 or WP_003773133.1 or WP_003773939.1 or WP_041961310.1 | -
3OAR161: 3-oxoacyl-[acyl-carrier-protein] reductase (n-C16:1) | 3-oxo-cis-palm-9-eoyl-[acyl-carrier protein] + H+ + NADPH → (R)-3-hydroxy-cis-palm-9-eoyl-[acyl-carrier protein] + NADP+ | cytosol | 1.1.1.100 | WP_003774533.1 | -
3HAD161: 3-hydroxyacyl-[acyl-carrier-protein] dehydratase (n-C16:1) | (R)-3-hydroxy-cis-palm-9-eoyl-[acyl-carrier protein] → H2O + Trans-3-cis-9-palmitoleoyl-[acyl-carrier protein] | cytosol | 4.2.1.61 | WP_003772127.1 or WP_040666488.1 | -
EAR161x: Enoyl-[acyl-carrier-protein] reductase (NADH) (n-C16:1) | H+ + NADH + Trans-3-cis-9-palmitoleoyl-[acyl-carrier protein] → Cis-hexadec-9-enoyl-[acyl-carrier protein] (n-C16:1) + NAD+ | cytosol | 1.3.1.9 | WP_003769335.1 or WP_003772951.1 | -
3OAS181: 3-oxoacyl-[acyl-carrier-protein] synthase (n-C18:1) | H+ + Cis-hexadec-9-enoyl-[acyl-carrier protein] (n-C16:1) + Malonyl-[acyl-carrier protein] → 3-oxo-cis-vacc-11-enoyl-[acyl-carrier protein] + Acyl carrier protein + CO2 | cytosol | 2.3.1.179 | WP_003772125.1 or WP_003772399.1 or WP_003773133.1 or WP_003773939.1 or WP_041961310.1 | -
3OAR181: 3-oxoacyl-[acyl-carrier-protein] reductase (n-C18:1) | 3-oxo-cis-vacc-11-enoyl-[acyl-carrier protein] + H+ + NADPH → (R)-3-hydroxy-cis-vacc-11-enoyl-[acyl-carrier protein] + NADP+ | cytosol | 1.1.1.100 | WP_003774533.1 | -
3HAD181: 3-hydroxyacyl-[acyl-carrier-protein] dehydratase (n-C18:1) | (R)-3-hydroxy-cis-vacc-11-enoyl-[acyl-carrier protein] → H2O + Trans-3-cis-11-vacceoyl-[acyl-carrier protein] | cytosol | 4.2.1.61 | WP_003772127.1 or WP_040666488.1 | -
EAR181x: Enoyl-[acyl-carrier-protein] reductase (NADH) (n-C18:1) | H+ + NADH + Trans-3-cis-11-vacceoyl-[acyl-carrier protein] → NAD+ + Cis-octadec-11-enoyl-[acyl-carrier protein] (n-C18:1) | cytosol | 1.3.1.9 | WP_003769335.1 or WP_003772951.1 | -
EAR181y: Enoyl-[acyl-carrier-protein] reductase (NADPH) (n-C18:1) | H+ + NADPH + Trans-3-cis-11-vacceoyl-[acyl-carrier protein] → NADP+ + Cis-octadec-11-enoyl-[acyl-carrier protein] (n-C18:1) | cytosol | 1.3.1.10 | WP_003772951.1 | -
AACPS3: Acyl-[acyl-carrier-protein] synthetase  (n-C16:0) | Acyl carrier protein + ATP + Hexadecanoate (n-C16:0) → AMP + Palmitoyl-ACP (n-C16:0ACP) + Diphosphate | cytosol | 6.2.1.20 | WP_003774623.1 or WP_041961308.1 | -
AACPS4: Acyl-[acyl-carrier-protein] synthetase  (n-C16:1) | Acyl carrier protein + ATP + Hexadecenoate (n-C16:1) → AMP + Cis-hexadec-9-enoyl-[acyl-carrier protein] (n-C16:1) + Diphosphate | cytosol | - | WP_003774623.1 or WP_041961308.1 | -
AACPS5: Acyl-[acyl-carrier-protein] synthetase  (n-C18:1) | Acyl carrier protein + ATP + Octadecenoate (n-C18:1) → AMP + Cis-octadec-11-enoyl-[acyl-carrier protein] (n-C18:1) + Diphosphate | cytosol | - | WP_003774623.1 or WP_041961308.1 | -
AACPS6: Acyl-[acyl-carrier-protein] synthetase  (n-C18:0) | Acyl carrier protein + ATP + Octadecanoate (n-C18:0) → AMP + Octadecanoyl-ACP (n-C18:0ACP) + Diphosphate | cytosol | 6.2.1.20 | WP_003774623.1 or WP_041961308.1 | -
AACPS7: Acyl-[acyl-carrier-protein] synthetase  (n-C12:0) | Acyl carrier protein + ATP + Dodecanoate (n-C12:0) → AMP + Dodecanoyl-ACP (n-C12:0ACP) + Diphosphate | cytosol | 6.2.1. | WP_003774623.1 or WP_041961308.1 | -
AACPS8: Acyl-[acyl-carrier-protein] synthetase  (n-C10:0) | Acyl carrier protein + ATP + Decanoate (n-C10:0) → AMP + Decanoyl-ACP (n-C10:0ACP) + Diphosphate | cytosol | 6.2.1.20 | WP_003774623.1 or WP_041961308.1 | -
AACPS9: Acyl-[acyl-carrier-protein] synthetase  (n-C8:0) | Acyl carrier protein + ATP + Octanoate (n-C8:0) → AMP + Octanoyl-ACP (n-C8:0ACP) + Diphosphate | cytosol | 6.2.1. | WP_003774623.1 or WP_041961308.1 | -
EAR161y: Enoyl-[acyl-carrier-protein] reductase (NADPH) (n-C16:1) | H+ + NADPH + Trans-3-cis-9-palmitoleoyl-[acyl-carrier protein] → Cis-hexadec-9-enoyl-[acyl-carrier protein] (n-C16:1) + NADP+ | cytosol | 1.3.1.10 | WP_003772951.1 | -
EAR160y: Enoyl-[acyl-carrier-protein] reductase (NADPH) (n-C16:0) | H+ + NADPH + Trans-Hexadec-2-enoyl-[acyl-carrier protein] → NADP+ + Palmitoyl-ACP (n-C16:0ACP) | cytosol | 1.3.1.10 | WP_003772951.1 | -
EAR140y: Enoyl-[acyl-carrier-protein] reductase (NADPH) (n-C14:0) | H+ + NADPH + Trans-Tetradec-2-enoyl-[acyl-carrier protein] → Myristoyl-ACP (n-C14:0ACP) + NADP+ | cytosol | 2.3.1.86 | WP_003772951.1 | -
EAR120y: Enoyl-[acyl-carrier-protein] reductase (NADPH) (n-C12:0) | H+ + NADPH + Trans-Dodec-2-enoyl-[acyl-carrier protein] → Dodecanoyl-ACP (n-C12:0ACP) + NADP+ | cytosol | 2.3.1.86 | WP_003772951.1 | -
EAR100y: Enoyl-[acyl-carrier-protein] reductase (NADPH) (n-C10:0) | H+ + NADPH + Trans-Dec-2-enoyl-[acyl-carrier protein] → Decanoyl-ACP (n-C10:0ACP) + NADP+ | cytosol | 2.3.1.86 | WP_003772951.1 | -
T2DECAI: Trans-2-decenoyl-ACP isomerase | Trans-Dec-2-enoyl-[acyl-carrier protein] ⇌ Cis-dec-3-enoyl-[acyl-carrier protein] (n-C10:1) | cytosol | - | WP_003772127.1 | -
3OAS121: 3-oxoacyl-[acyl-carrier-protein] synthase (n-C12:1) | Cis-dec-3-enoyl-[acyl-carrier protein] (n-C10:1) + H+ + Malonyl-[acyl-carrier protein] → 3-oxo-cis-dodec-5-enoyl-[acyl-carrier protein] + Acyl carrier protein + CO2 | cytosol | 2.3.1.41 | WP_003772125.1 or WP_003772399.1 or WP_003773133.1 or WP_003773939.1 or WP_041961310.1 | -
3OAR121: 3-oxoacyl-[acyl-carrier-protein] reductase (n-C12:1) | 3-oxo-cis-dodec-5-enoyl-[acyl-carrier protein] + H+ + NADPH → (R)-3-hydroxy-cis-dodec-5-enoyl-[acyl-carrier protein] + NADP+ | cytosol | 1.1.1.100 | WP_003774533.1 | -
3HAD121: 3-hydroxyacyl-[acyl-carrier-protein] dehydratase (n-C12:1) | (R)-3-hydroxy-cis-dodec-5-enoyl-[acyl-carrier protein] → H2O + Trans-3-cis-5-dodecenoyl-[acyl-carrier protein] | cytosol | 4.2.1.61 | WP_003772127.1 or WP_040666488.1 | -
EAR121x: Enoyl-[acyl-carrier-protein] reductase (NADH) (n-C12:1) | H+ + NADH + Trans-3-cis-5-dodecenoyl-[acyl-carrier protein] → Cis-dodec-5-enoyl-[acyl-carrier protein] (n-C12:1) + NAD+ | cytosol | 1.3.1.9 | WP_003769335.1 or WP_003772951.1 | -
3OAS141: 3-oxoacyl-[acyl-carrier-protein] synthase (n-C14:1) | Cis-dodec-5-enoyl-[acyl-carrier protein] (n-C12:1) + H+ + Malonyl-[acyl-carrier protein] → 3-oxo-cis-myristol-7-eoyl-[acyl-carrier protein] + Acyl carrier protein + CO2 | cytosol | 2.3.1.41 | WP_003772125.1 or WP_003772399.1 or WP_003773133.1 or WP_003773939.1 or WP_041961310.1 | -
3OAR141: 3-oxoacyl-[acyl-carrier-protein] reductase (n-C14:1) | 3-oxo-cis-myristol-7-eoyl-[acyl-carrier protein] + H+ + NADPH → (R)-3-hydroxy-cis-myristol-7-eoyl-[acyl-carrier protein] + NADP+ | cytosol | 1.1.1.100 | WP_003774533.1 | -
3HAD141: 3-hydroxyacyl-[acyl-carrier-protein] dehydratase (n-C14:1) | (R)-3-hydroxy-cis-myristol-7-eoyl-[acyl-carrier protein] → H2O + Trans-3-cis-7-myristoleoyl-[acyl-carrier protein] | cytosol | 4.2.1.61 | WP_003772127.1 or WP_040666488.1 | -
EAR141x: Enoyl-[acyl-carrier-protein] reductase (NADH) (n-C14:1) | H+ + NADH + Trans-3-cis-7-myristoleoyl-[acyl-carrier protein] → NAD+ + Cis-tetradec-7-enoyl-[acyl-carrier protein] (n-C14:1) | cytosol | 1.3.1.9 | WP_003769335.1 or WP_003772951.1 | -
EAR141y: Enoyl-[acyl-carrier-protein] reductase (NADPH) (n-C14:1) | H+ + NADPH + Trans-3-cis-7-myristoleoyl-[acyl-carrier protein] → NADP+ + Cis-tetradec-7-enoyl-[acyl-carrier protein] (n-C14:1) | cytosol | 1.3.1.10 | WP_003772951.1 | -
EAR121y: Enoyl-[acyl-carrier-protein] reductase (NADPH) (n-C12:1) | H+ + NADPH + Trans-3-cis-5-dodecenoyl-[acyl-carrier protein] → Cis-dodec-5-enoyl-[acyl-carrier protein] (n-C12:1) + NADP+ | cytosol | 1.3.1.10 | WP_003772951.1 | -
EAR80y: Enoyl-[acyl-carrier-protein] reductase (NADPH) (n-C8:0) | H+ + NADPH + Trans-Oct-2-enoyl-[acyl-carrier protein] → NADP+ + Octanoyl-ACP (n-C8:0ACP) | cytosol | 2.3.1.86 | WP_003772951.1 | -
EAR60y: Enoyl-[acyl-carrier-protein] reductase (NADPH) (n-C6:0) | H+ + NADPH + Trans-Hex-2-enoyl-[acyl-carrier protein] → Hexanoyl-ACP (n-C6:0ACP) + NADP+ | cytosol | 2.3.1.86 | WP_003772951.1 | -
EAR40y: Enoyl-[acyl-carrier-protein] reductase (NADPH) (n-C4:0) | But-2-enoyl-[acyl-carrier protein] + H+ + NADPH → Butyryl-ACP (n-C4:0ACP) + NADP+ | cytosol | 2.3.1.86 | WP_003772951.1 | -
ALAALAr: D-alanine-D-alanine ligase (reversible) | 2 D-Alanine + ATP ⇌ ADP + D-Alanyl-D-alanine + H+ + Phosphate | cytosol | 6.3.2.4 | WP_040666275.1 | -
UGMDDS: UDP-N-acetylmuramoyl-L-alanyl-D-glutamyl-meso-2,6-diaminopimeloyl-D-alanyl-D-alanine synthetase | D-Alanyl-D-alanine + ATP + UDP-N-acetylmuramoyl-L-alanyl-D-gamma-glutamyl-meso-2,6-diaminopimelate → ADP + H+ + Phosphate + UDP-N-acetylmuramoyl-L-alanyl-D-glutamyl-meso-2,6-diaminopimeloyl-D-alanyl-D-alanine | cytosol | 6.3.2.10 | WP_003774039.1 | -
PAPPT3: Phospho-N-acetylmuramoyl-pentapeptide-transferase (meso-2,6-diaminopimelate) | Undecaprenyl phosphate + UDP-N-acetylmuramoyl-L-alanyl-D-glutamyl-meso-2,6-diaminopimeloyl-D-alanyl-D-alanine → Undecaprenyl-diphospho-N-acetylmuramoyl-L-alanyl-D-glutamyl-meso-2,6-diaminopimeloyl-D-alanyl-D-alanine + UMP | cytosol | 2.7.8.13 | WP_041961294.1 | -
UAGPT3: UDP-N-acetylglucosamine-N-acetylmuramyl-(pentapeptide)pyrophosphoryl-undecaprenol N-acetylglucosamine transferase | UDP-N-acetyl-D-glucosamine + Undecaprenyl-diphospho-N-acetylmuramoyl-L-alanyl-D-glutamyl-meso-2,6-diaminopimeloyl-D-alanyl-D-alanine → H+ + Undecaprenyl-diphospho-N-acetylmuramoyl-(N-acetylglucosamine)-L-ala-D-glu-meso-2,6-diaminopimeloyl-D-ala-D-ala + UDP | cytosol | 2.4.1.227 | WP_004565787.1 | -
FACOAL100t2pp: Fatty-acid-CoA ligase (decanoate transport via vectoral Co-A coupling) | ATP [cytosol] + CoA [cytosol] + Decanoate (n-C10:0) [periplasm] + H+ [periplasm] → AMP [cytosol] + Decanoyl-CoA (n-C10:0CoA) [cytosol] + H+ [cytosol] + Diphosphate [cytosol] | several | - | WP_041961383.1 | -
FACOAE100: Fatty-acid-CoA thioesterase (decanoate) | Decanoyl-CoA (n-C10:0CoA) + H2O → CoA + Decanoate (n-C10:0) + H+ | cytosol | 3.1.2.2 | - | -
FACOAL120t2pp: Fatty-acid-CoA ligase (dodecanoate transport via vectoral Co-A coupling) | ATP [cytosol] + CoA [cytosol] + Dodecanoate (n-C12:0) [periplasm] + H+ [periplasm] → AMP [cytosol] + Dodecanoyl-CoA (n-C12:0CoA) [cytosol] + H+ [cytosol] + Diphosphate [cytosol] | several | - | WP_041961383.1 | -
FACOAL140t2pp: Fatty-acid-CoA ligase (tetradecanoate transport via vectoral Co-A coupling) | ATP [cytosol] + CoA [cytosol] + H+ [periplasm] + Tetradecanoate (n-C14:0) [periplasm] → AMP [cytosol] + H+ [cytosol] + Diphosphate [cytosol] + Tetradecanoyl-CoA (n-C14:0CoA) [cytosol] | several | - | WP_041961383.1 | -
FACOAE140: Fatty-acid-CoA thioesterase (tetradecanoate) | H2O + Tetradecanoyl-CoA (n-C14:0CoA) → CoA + H+ + Tetradecanoate (n-C14:0) | cytosol | 3.1.2.2 | WP_040666370.1 | -
FACOAL141t2pp: Fatty-acid-CoA ligase (tetradecenoate transport via vectoral Co-A coupling) | ATP [cytosol] + CoA [cytosol] + H+ [periplasm] + Tetradecenoate (n-C14:1) [periplasm] → AMP [cytosol] + H+ [cytosol] + Diphosphate [cytosol] + Tetradecenoyl-CoA (n-C14:1CoA) [cytosol] | several | - | WP_041961383.1 | -
FACOAE141: Fatty-acid-CoA thioesterase (tetradecenoate) | H2O + Tetradecenoyl-CoA (n-C14:1CoA) → CoA + H+ + Tetradecenoate (n-C14:1) | cytosol | - | - | -
FACOAL160t2pp: Fatty-acid-CoA ligase (hexadecanoate transport via vectoral Co-A coupling) | ATP [cytosol] + CoA [cytosol] + H+ [periplasm] + Hexadecanoate (n-C16:0) [periplasm] → AMP [cytosol] + H+ [cytosol] + Palmitoyl-CoA (n-C16:0CoA) [cytosol] + Diphosphate [cytosol] | several | - | WP_041961383.1 | -
FACOAE160: Fatty-acid-CoA thioesterase (hexadecanoate) | H2O + Palmitoyl-CoA (n-C16:0CoA) → CoA + H+ + Hexadecanoate (n-C16:0) | cytosol | 3.1.2.22 | WP_040666370.1 | -
FACOAL161t2pp: Fatty-acid-CoA ligase (hexadecenoate transport via vectoral Co-A coupling) | ATP [cytosol] + CoA [cytosol] + H+ [periplasm] + Hexadecenoate (n-C16:1) [periplasm] → AMP [cytosol] + H+ [cytosol] + Hexadecenoyl-CoA (n-C16:1CoA) [cytosol] + Diphosphate [cytosol] | several | - | WP_041961383.1 | -
FACOAE161: Fatty-acid-CoA thioesterase (hexadecenoate) | H2O + Hexadecenoyl-CoA (n-C16:1CoA) → CoA + H+ + Hexadecenoate (n-C16:1) | cytosol | - | WP_040666370.1 | -
FACOAL180t2pp: Fatty-acid-CoA ligase (octadecanoate transport via vectoral Co-A coupling) | ATP [cytosol] + CoA [cytosol] + H+ [periplasm] + Octadecanoate (n-C18:0) [periplasm] → AMP [cytosol] + H+ [cytosol] + Diphosphate [cytosol] + Stearoyl-CoA (n-C18:0CoA) [cytosol] | several | - | WP_041961383.1 | -
FACOAE180: Fatty-acid-CoA thioesterase (octadecanoate) | H2O + Stearoyl-CoA (n-C18:0CoA) → CoA + H+ + Octadecanoate (n-C18:0) | cytosol | 3.1.2.2 | - | -
FACOAL181t2pp: Fatty-acid-CoA ligase (octadecenoate transport via vectoral Co-A coupling) | ATP [cytosol] + CoA [cytosol] + H+ [periplasm] + Octadecenoate (n-C18:1) [periplasm] → AMP [cytosol] + H+ [cytosol] + Octadecenoyl-CoA (n-C18:1CoA) [cytosol] + Diphosphate [cytosol] | several | - | WP_041961383.1 | -
FACOAE181: Fatty-acid-CoA thioesterase (octadecenoate) | H2O + Octadecenoyl-CoA (n-C18:1CoA) → CoA + H+ + Octadecenoate (n-C18:1) | cytosol | - | - | -
FACOAL60t2pp: Fatty-acid-CoA ligase (hexanoate transport via vectoral Co-A coupling) | ATP [cytosol] + CoA [cytosol] + H+ [periplasm] + Hexanoate (n-C6:0) [periplasm] → AMP [cytosol] + H+ [cytosol] + Hexanoyl-CoA (n-C6:0CoA) [cytosol] + Diphosphate [cytosol] | several | - | WP_041961383.1 | -
FACOAL80t2pp: Fatty-acid-CoA ligase (octanoate transport via vectoral Co-A coupling) | ATP [cytosol] + CoA [cytosol] + H+ [periplasm] + Octanoate (n-C8:0) [periplasm] → AMP [cytosol] + H+ [cytosol] + Octanoyl-CoA (n-C8:0CoA) [cytosol] + Diphosphate [cytosol] | several | - | WP_041961383.1 | -
FACOAE80: Fatty-acid-CoA thioesterase (octanoate) | H2O + Octanoyl-CoA (n-C8:0CoA) → CoA + H+ + Octanoate (n-C8:0) | cytosol | - | - | -
G1PACT: Glucosamine-1-phosphate N-acetyltransferase | Acetyl-CoA + D-Glucosamine 1-phosphate → N-Acetyl-D-glucosamine 1-phosphate + CoA + H+ | cytosol | 2.3.1.157 | WP_003769872.1 | -
UAGDP: UDP-N-acetylglucosamine diphosphorylase | N-Acetyl-D-glucosamine 1-phosphate + H+ + UTP → Diphosphate + UDP-N-acetyl-D-glucosamine | cytosol | 2.7.7.23 | WP_003769872.1 | -
UAGCVT: UDP-N-acetylglucosamine 1-carboxyvinyltransferase | Phosphoenolpyruvate + UDP-N-acetyl-D-glucosamine → Phosphate + UDP-N-acetyl-3-O-(1-carboxyvinyl)-D-glucosamine | cytosol | 2.5.1.7 | WP_003773889.1 | -
UAPGR: UDP-N-acetylenolpyruvoylglucosamine reductase | H+ + NADPH + UDP-N-acetyl-3-O-(1-carboxyvinyl)-D-glucosamine → NADP+ + UDP-N-acetylmuramate | cytosol | 1.3.1.98 | WP_003770424.1 | -
UAMAS: UDP-N-acetylmuramoyl-L-alanine synthetase | L-Alanine + ATP + UDP-N-acetylmuramate → ADP + H+ + Phosphate + UDP-N-acetylmuramoyl-L-alanine | cytosol | 6.3.2.8 | WP_040666272.1 | -
UAMAGS: UDP-N-acetylmuramoyl-L-alanyl-D-glutamate synthetase | ATP + D-Glutamate + UDP-N-acetylmuramoyl-L-alanine → ADP + H+ + Phosphate + UDP-N-acetylmuramoyl-L-alanyl-D-glutamate | cytosol | 6.3.2.9 | WP_003774048.1 | -
UAAGDS: UDP-N-acetylmuramoyl-L-alanyl-D-glutamyl-meso-2,6-diaminopimelate synthetase | Meso-2,6-Diaminoheptanedioate + ATP + UDP-N-acetylmuramoyl-L-alanyl-D-glutamate → ADP + H+ + Phosphate + UDP-N-acetylmuramoyl-L-alanyl-D-gamma-glutamyl-meso-2,6-diaminopimelate | cytosol | 6.3.2.13 | WP_003774037.1 | -
G1PCTYT: Alpha-D-glucose cytidylyltransferase | CTP + D-Glucose 1-phosphate + H+ ⇌ Diphosphate + CDP-glucose | cytosol | 2.7.7.33 | - | -
CDPGLC46DH: CDP glucose 4 6 dehydratase | CDP-glucose → H2O + CDP-4-dehydro-6-deoxy-D-glucose | cytosol | 4.2.1.45 | - | -
CDP4D6DGLCRx: CDP 4 dehydro 6 deoxyglucose reductase | H+ + NADH + CDP-4-dehydro-6-deoxy-D-glucose → H2O + NAD+ + CDP-4-dehydro-3-6-dideoxy-D-glucose | cytosol | - | - | -
CDPABEQS: CDP abequose synthase | H+ + NADH + CDP-4-dehydro-3-6-dideoxy-D-glucose → NAD+ + CDP-abequose | cytosol | - | - | -
UDCPAT: Abequosyl transferase | CDP-abequose + Undecaprenyl diphosphate galactose-rhamnose-mannose → CDP + H+ + Undecaprenyl diphosphate galactose-rhamnose-mannose-abequose | cytosol | - | - | -
OACT: O-antigen Acetyl-Transferase | Acetyl-CoA + Undecaprenyl diphosphate galactose-rhamnose-mannose-abequose → CoA + Undecaprenyl diphosphate galactose-rhamnose-mannose-abequose-acetyl | cytosol | - | - | -
G1PTT: Glucose-1-phosphate thymidylyltransferase | DTTP + D-Glucose 1-phosphate + H+ → DTDPglucose + Diphosphate | cytosol | 2.7.7.24 | WP_041961484.1 | -
TDPGDH: DTDPglucose 4,6-dehydratase | DTDPglucose → DTDP-4-dehydro-6-deoxy-D-glucose + H2O | cytosol | 4.2.1.46 | WP_040665725.1 | -
TDPDRE: DTDP-4-dehydrorhamnose 3,5-epimerase | DTDP-4-dehydro-6-deoxy-D-glucose → DTDP-4-dehydro-6-deoxy-L-mannose | cytosol | 5.1.3.13 | WP_040665738.1 | -
TDPDRR: DTDP-4-dehydrorhamnose reductase | DTDP-4-dehydro-6-deoxy-L-mannose + H+ + NADPH → DTDP-L-rhamnose + NADP+ | cytosol | 1.1.1.133 | WP_003770951.1 or WP_040666361.1 | -
UDCPRT: Rhamnosyl transferase | DTDP-L-rhamnose + Undecaprenyl diphosphate galactose → DTDP + H+ + Undecaprenyl diphosphate galactose-rhamnose | cytosol | - | - | -
UDCPMT: Mannosyl transferase | GDP-D-mannose + Undecaprenyl diphosphate galactose-rhamnose → GDP + H+ + Undecaprenyl diphosphate galactose-rhamnose-mannose | cytosol | - | - | -
GALUi: UTP-glucose-1-phosphate uridylyltransferase (irreversible) | D-Glucose 1-phosphate + H+ + UTP → Diphosphate + UDPglucose | cytosol | 2.7.7.9 | WP_041961488.1 | -
UDPGD: UDPglucose 6-dehydrogenase | H2O + 2 NAD+ + UDPglucose → 3 H+ + 2 NADH + UDP-D-glucuronate | cytosol | 1.1.1.22 | WP_040665802.1 | -
GF6PTA: Glutamine-fructose-6-phosphate transaminase | D-Fructose 6-phosphate + L-Glutamine → D-Glucosamine 6-phosphate + L-Glutamate | cytosol | 2.6.1.16 | WP_040665567.1 | -
PGAMT: Phosphoglucosamine mutase | D-Glucosamine 1-phosphate ⇌ D-Glucosamine 6-phosphate | cytosol | 5.4.2.10 | WP_003772281.1 | -
GLUR: Glutamate racemase | D-Glutamate ⇌ L-Glutamate | cytosol | 5.1.1.3 | WP_003773081.1 | -
MAN1PT2: Mannose-1-phosphate guanylyltransferase (GDP) | GDP + H+ + D-Mannose 1-phosphate → GDP-D-mannose + Phosphate | cytosol | 2.7.7.22 | WP_003775384.1 | -
GDPMNH: GDP-mannose mannosyl hydrolase | GDP-D-mannose + H2O → GDP + H+ + D-Mannose | cytosol | - | - | -
MI1PP: Myo-inositol 1-phosphatase | H2O + 1D-myo-Inositol 1-phosphate → Myo-Inositol + Phosphate | cytosol | 3.1.3.25 | WP_003774762.1 or WP_041961203.1 | -
UDCPDP: Undecaprenyl-diphosphatase | H2O + Undecaprenyl diphosphate → H+ + Phosphate + Undecaprenyl phosphate | cytosol | - | WP_003772073.1 | -
UDCPGT: Undecaprenol-phosphate galactosephosphotransferase | 2 H+ + Undecaprenyl phosphate + UDPgalactose → UMP + Undecaprenyl diphosphate galactose | cytosol | - | - | -
UDCPDPex: Undecaprenyl-diphosphatase (periplasm) | H2O + Undecaprenyl diphosphate → H+ + Phosphate + Undecaprenyl phosphate | extracellular space | - | WP_003772073.1 | -

Genes: WP_003772127.1, WP_040666488.1, WP_003774533.1, WP_003772125.1, WP_003772399.1, WP_003773133.1, WP_003773939.1, WP_041961310.1, WP_003774623.1, WP_041961308.1, WP_040666275.1, WP_003769335.1, WP_003772951.1, WP_040666370.1, WP_041961383.1, WP_003769872.1, WP_041961484.1, WP_041961488.1, WP_040665567.1, WP_003773081.1, WP_003775384.1, WP_003774762.1, WP_041961203.1, WP_041961294.1, WP_003772281.1, WP_040665738.1, WP_003770951.1, WP_040666361.1, WP_040665725.1, WP_003774037.1, WP_003773889.1, WP_004565787.1, WP_003774048.1, WP_040666272.1, WP_003770424.1, WP_003772073.1, WP_040665802.1, WP_003774039.1